Sphingolipid metabolism - Mesorhizobium sp. M9A.F.Ca.ET.002.03.1.2
KEGG pathway mesm00600
Organism: Mesorhizobium sp. M9A.F.Ca.ET.002.03.1.2 (Prokaryotes > Bacteria > Alphaproteobacteria > Mesorhizobium)
Derived from the reference map by orthology, which does not show that the pathway is active here.
Class: Metabolism > Lipid metabolism

[Reactions]
- Sphingosine 1-phosphate => Ethanolamine phosphate. Sphingosine 1-phosphate <=> Ethanolamine phosphate + Hexadecenal (R06516, EC 4.1.2.27). Catalysed by sphinganine-1-phosphate aldolase: EJ066_12905.
- Sphinganine 1-phosphate => Ethanolamine phosphate. Sphinganine 1-phosphate <=> Ethanolamine phosphate + Hexadecanal (R02464, EC 4.1.2.27). Catalysed by sphinganine-1-phosphate aldolase: EJ066_12905.
- Digalactosylceramide => Galactosylceramide. Digalactosylceramide + H2O <=> Galactosylceramide + D-Galactose (R04019, EC 3.2.1.22). Catalysed by alpha-galactosidase: EJ066_16275, EJ066_16300.
- Sulfatide => Galactosylceramide. Sulfatide + H2O <=> Galactosylceramide + Sulfate (R04856, EC 3.1.6.1). Catalysed by arylsulfatase: EJ066_13465.
- alpha-D-Galactosyl-(1->4)-beta-D-galactosyl-(1->4)-beta-D-glucosyl-(1<->1)-ceramide => Lactosylceramide. alpha-D-Galactosyl-(1->4)-beta-D-galactosyl-(1->4)-beta-D-glucosyl-(1<->1)-ceramide + H2O <=> D-Galactose + Lactosylceramide (R03618, EC 3.2.1.22). Catalysed by alpha-galactosidase: EJ066_16275, EJ066_16300.

[Other genes on the map]
- EJ066_11405: glycosyltransferase [K29114; EC 2.4.1.-]
